One subsystem of Microcystis_SEED_model (TZhang-ui/cyanobacteria-thermal-boundaries), a genome-scale metabolic model of an organism or community that the file does not name: 6 reactions and 12 genes.
The model file names no subsystems; reactions are grouped by the subsystem or pathway that their identifiers have in BiGG, VMH, KEGG or MetaCyc, so a group may be only a fragment of its pathway.

1. dTTP:alpha-D-glucose-1-phosphate thymidylyltransferase, EC 2.7.7.24
   Glucose-1-phosphate + TTP <=> PPi + dTDPglucose  (cytosol_0)
   Genes: O53_1411 or O53_54

2. dTDPglucose 4,6-hydro-lyase, EC 4.2.1.46
   dTDPglucose => H2O + dTDP-4-oxo-6-deoxy-D-glucose  (cytosol_0)
   Genes: O53_4068 or O53_3210 or O53_2720

3. dTDP-4-dehydro-6-deoxy-D-glucose 3,5-epimerase, EC 5.1.3.13
   dTDP-4-oxo-6-deoxy-D-glucose <=> dTDP-4-oxo-L-rhamnose  (cytosol_0)
   Genes: O53_710

4. dTDP-6-deoxy-L-mannose:NADP+ 4-oxidoreductase, EC 1.1.1.133
   NADP + dTDP-rhamnose <=> NADPH + H+ + dTDP-4-oxo-L-rhamnose  (cytosol_0)
   Genes: (O53_1394 or O53_4149) or (O53_4149 or O53_1394)

5. 1D myo Inositol 3 phosphate phosphohydrolase, EC 3.1.3.25
   H2O + Inositol 3-phosphate => Phosphate + L-Inositol  (cytosol_0)
   Genes: O53_3125

6. ATP:D-glucose 6-phosphotransferase, EC 2.7.1.1, 2.7.1.2
   ATP + D-Glucose <=> ADP + H+ + D-glucose-6-phosphate  (cytosol_0)
   Genes: O53_3562 or O53_382 or O53_2467

Subsystem: Streptomycin biosynthesis